One subsystem of SRR9206208.asm1 (Gibbons-Lab/2021_microbiome_course_data), a genome-scale metabolic model of an organism or community that the file does not name: 4 reactions and 4 genes.
The model file names no subsystems; reactions are grouped by the subsystem or pathway that their identifiers have in BiGG, VMH, KEGG or MetaCyc, so a group may be only a fragment of its pathway.

- Chorismate + Ammonium -> Anthranilate + H2O + H+ + Pyruvate in the cytosol. Anthranilate synthase 2 (EC 4.1.3.27), encoded by k141_36_324 or k141_36_325 or (k141_36_324 and k141_36_325).
- L-Arogenate -> CO2 + H2O + L-Phenylalanine in the cytosol. L-Arogenate hydro-lyase (EC 4.2.1.51, 4.2.1.91), encoded by k141_48_305.
- NADP+ + Quinate <-> 3-Dehydroquinate + H+ + NADPH in the cytosol. Quinate dehydrogenase  NADP, encoded by k141_61_2.
- 3-Dehydroshikimate + H+ + NADH -> NAD+ + Shikimate in the cytosol. SKDH_1, no gene assigned.

Subsystem: Phenylalanine, tyrosine and tryptophan biosynthesis